SRR9221959.asm1 (Gibbons-Lab/2021_microbiome_course_data): Methylglyoxal Metabolism
Organism: an organism or community that the file does not name
5 reactions and 10 genes.
The model file names no subsystems; reactions are grouped by the subsystem or pathway that their identifiers have in BiGG, VMH, KEGG or MetaCyc, so a group may be only a fragment of its pathway.

1. Aminoacetone:oxygen oxidoreductase(deaminating)(flavin-containing), EC 1.4.3.21, 1.4.3.4, 1.4.3.6
   Aminoacetone + H2O + O2 → Hydrogen peroxide + Methylglyoxal + Ammonium  (cytosol)

2. Aldose reductase (methylglyoxal), EC 1.1.1.-
   H+ + Methylglyoxal + Nicotinamide adenine dinucleotide phosphate - reduced → Acetol cytosol + Nicotinamide adenine dinucleotide phosphate  (cytosol)
   Genes: k79_138_68 or k79_140_26 or k79_143_6 or k79_143_9 or k79_70_10 or k79_75_2 or k79_90_37

3. D-Lactaldehyde:NAD+ 1-oxidoreductase, EC 1.1.1.78, 1.1.1.79
   H+ + Methylglyoxal + Nicotinamide adenine dinucleotide - reduced → D-Lactaldehyde + Nicotinamide adenine dinucleotide  (cytosol)
   Genes: k79_38_30 or k79_70_10

4. Lacaldehyde reductase (R-propane-1,2-diol forming), EC 1.1.1.77
   H+ + D-Lactaldehyde + Nicotinamide adenine dinucleotide - reduced ⇌ (R)-Propane-1,2-diol + Nicotinamide adenine dinucleotide  (cytosol)
   Genes: k79_41_72 or k79_70_10

5. Methylglyoxal synthase, EC 4.2.3.3
   Dihydroxyacetone phosphate → Methylglyoxal + Phosphate  (cytosol)
   Genes: k79_85_23 (can also be spontaneous)